Fructose and mannose metabolism in Cyanothece sp. (strain PCC 8801)
Subsystem of Path2Models BMID000000141650, a genome-scale metabolic model of Cyanothece sp. (strain PCC 8801). It holds 14 reactions and 26 genes.
The model assigns no subsystems; reactions are grouped by the KEGG pathway of their KEGG reaction, so a group may be only a fragment of its pathway. Arrows are two-way because the pipeline did not curate directions.

- D-fructofuranose 1,6-bisphosphate(4-) ⇌ D-glyceraldehyde 3-phosphate + glycerone phosphate in the intracellular. D-fructose-1,6-bisphosphate D-glyceraldehyde-3-phosphate-lyase (glycerone-phosphate-forming) (EC 4.1.2.13), encoded by PCC8801_0967 or MetaCyc_GHLK_974_MONOMER.
- glycerone phosphate ⇌ D-glyceraldehyde 3-phosphate in the intracellular. D-glyceraldehyde-3-phosphate aldose-ketose-isomerase (EC 5.3.1.1), encoded by PCC8801_3615 or MetaCyc_GHLK_3657_MONOMER.
- D-glyceraldehyde + glycerone phosphate ⇌ D-fructofuranose 1-phosphate(2-) in the intracellular. D-Fructose 1-phosphate D-glyceraldehyde-3-phosphate-lyase (EC 4.1.2.13), encoded by PCC8801_0967 or MetaCyc_GHLK_974_MONOMER.
- H(+) + D-fructofuranose 1,6-bisphosphate(4-) + ADP ⇌ ATP + beta-D-fructofuranose 6-phosphate(2-) in the intracellular. ATP:D-fructose-6-phosphate 1-phosphotransferase (EC 2.7.1.11), encoded by PCC8801_0191 or PCC8801_3930 or PCC8801_0430 or PCC8801_3646 or MetaCyc_GHLK_191_MONOMER or MetaCyc_GHLK_3979_MONOMER.
- H2O + D-fructofuranose 1,6-bisphosphate(4-) ⇌ beta-D-fructofuranose 6-phosphate(2-) + phosphate in the intracellular. D-Fructose-1,6-bisphosphate 1-phosphohydrolase (EC 3.1.3.11), encoded by PCC8801_0430 or PCC8801_3646 or PCC8801_0191 or PCC8801_3930 or MetaCyc_GHLK_434_MONOMER or MetaCyc_GHLK_3688_MONOMER.
- H(+) + ADP + beta-D-fructofuranose 6-phosphate(2-) ⇌ beta-D-fructofuranose + ATP in the intracellular. ATP:D-fructose 6-phosphotransferase (EC 2.7.1.1, 2.7.1.4), encoded by PCC8801_0996.
- beta-D-fructofuranose 6-phosphate(2-) ⇌ D-mannopyranose 6-phosphate(2-) in the intracellular. D-mannose-6-phosphate aldose-ketose-isomerase (EC 5.3.1.8), encoded by PCC8801_1114 or PCC8801_1496 or MetaCyc_GHLK_1506_MONOMER or MetaCyc_GHLK_1123_MONOMER.
- alpha-D-mannose 1-phosphate(2-) ⇌ D-mannopyranose 6-phosphate(2-) in the intracellular. D-mannose 6-phosphate 1,6-phosphomutase (EC 5.4.2.8), encoded by MetaCyc_GHLK_1781_MONOMER.
- H(+) + D-fructofuranose 1,6-bisphosphate(4-) + phosphate ⇌ diphosphate(3-) + beta-D-fructofuranose 6-phosphate(2-) in the intracellular. diphosphate:D-fructose-6-phosphate 1-phosphotransferase (EC 2.7.1.90), encoded by PCC8801_0191 or PCC8801_0430 or PCC8801_3646 or PCC8801_3930.
- H(+) + GTP + alpha-D-mannose 1-phosphate(2-) ⇌ diphosphate(3-) + GDP-alpha-D-mannose in the intracellular. GTP:alpha-D-mannose-1-phosphate guanylyltransferase (EC 2.7.7.13), encoded by PCC8801_0925 or PCC8801_2766 or MetaCyc_GHLK_2797_MONOMER.
- H2O + GDP-4-dehydro-6-deoxy-alpha-D-mannose(2-) ⇌ GDP-alpha-D-mannose in the intracellular. GDP-mannose 4,6-hydro-lyase (GDP-4-dehydro-6-deoxy-D-mannose-forming) (EC 4.2.1.47), encoded by PCC8801_2106 or PCC8801_2561 or MetaCyc_GHLK_2587_MONOMER.
- H(+) + GDP-alpha-D-mannose + phosphate ⇌ H(+) + GDP(2-) + alpha-D-mannose 1-phosphate(2-) in the intracellular. GDP:D-mannose-1-phosphate guanylyltransferase (EC 2.7.7.22), encoded by PCC8801_0925 or PCC8801_2766 or MetaCyc_GHLK_2797_MONOMER.
- H(+) + GDP-4-dehydro-6-deoxy-alpha-D-mannose(2-) + NADPH ⇌ GDP-beta-L-fucose(2-) + NADP(+) in the intracellular. GDP-L-fucose:NADP+ 4-oxidoreductase (3,5-epimerizing) (EC 1.1.1.271), encoded by PCC8801_2320 or PCC8801_2562.
- L-rhamnofuranose ⇌ L-rhamnopyranose in the intracellular. R02438, no gene assigned.

Genes: PCC8801_0967, MetaCyc_GHLK_974_MONOMER, PCC8801_3615, MetaCyc_GHLK_3657_MONOMER, PCC8801_0191, PCC8801_3930, PCC8801_0430, PCC8801_3646, MetaCyc_GHLK_191_MONOMER, MetaCyc_GHLK_3979_MONOMER, MetaCyc_GHLK_434_MONOMER, MetaCyc_GHLK_3688_MONOMER, PCC8801_0996, PCC8801_1114, PCC8801_1496, MetaCyc_GHLK_1506_MONOMER, MetaCyc_GHLK_1123_MONOMER, PCC8801_2320, PCC8801_2562, PCC8801_2106, PCC8801_2561, MetaCyc_GHLK_2587_MONOMER, PCC8801_0925, PCC8801_2766, MetaCyc_GHLK_2797_MONOMER, MetaCyc_GHLK_1781_MONOMER